Rubisco shunt in an organism or community that the file does not name
Subsystem of SiFBA (taritkonuntakiet/dphil-fba-models), a genome-scale metabolic model of an organism or community that the file does not name. It holds 8 reactions and 38 genes.

1. 3PGAREARR-RXN:Phosphoglycerate mutase (3PGAREARR_RXN_c), EC 5.4.2.1
   3-Phosphoglycerate ⇌ 2-PG  (cytoplasm)
   Genes: (SOLYC01G098590.2) or (SOLYC07G044840.2) or (SOLYC01G098580.2) or (SOLYC08G081390.2) or (SOLYC02G065080.2) or (SOLYC10G045430.1) or (SOLYC04G072800.2) or (SOLYC06G005370.2) or (SOLYC04G054820.2)

2. 2PGADEHYDRAT-RXN:Phosphopyruvate hydratase (2PGADEHYDRAT_RXN_c), EC 4.2.1.11
   2-PG ⇌ PHOSPHO-ENOL-PYRUVATE + H2O  (cytoplasm)
   Genes: (SOLYC06G076650.2) or (SOLYC10G085550.1) or (SOLYC09G009020.2) or (SOLYC10G045050.1) or (SOLYC03G114500.2)

3. PEPDEPHOS-RXN:Pyruvate kinase (PEPDEPHOS_RXN_c), EC 2.7.1.40
   PHOSPHO-ENOL-PYRUVATE + 0.5 aADP + 0.5 ADP + 0.85 H+ → 0.35 aATP + 0.65 ATP + Pyruvate  (cytoplasm)
   Genes: (SOLYC06G051930.2) or (SOLYC08G077180.2) or (SOLYC01G106780.2) or (SOLYC10G083720.1) or (SOLYC09G008840.2) or (SOLYC03G007810.2) or (SOLYC01G049650.2) or (SOLYC11G007690.1) or (SOLYC09G082970.2) or (SOLYC04G008740.2)

4. RIBULOSE-BISPHOSPHATE-CARBOXYLASE-RXN:Ribulose-bisphosphate carboxylase (RIBULOSE_BISPHOSPHATE_CARBOXYLASE_RXN_p), EC 4.1.1.39
   D-RIBULOSE-15-P2 + CARBON-DIOXIDE + H2O → 2 3-Phosphoglycerate + 2 H+  (plastid)
   Genes: (SOLYC03G034220.2) or (SOLYC12G062550.1) or (SOLYC02G077860.1) or (SOLYC07G021190.1) or (SOLYC02G063150.2) or (SOLYC12G062540.1) or (SOLYC02G085950.2) or (SOLYC07G021200.1) or (SOLYC00G203660.1) or (SOLYC07G017950.2) or (SOLYC12G062420.1) or (SOLYC04G039840.1) or (SOLYC01G007330.2)

5. 3PGAREARR-RXN:Phosphoglycerate mutase (3PGAREARR_RXN_p), EC 5.4.2.1
   3-Phosphoglycerate ⇌ 2-PG  (plastid)
   Genes: (SOLYC01G098590.2) or (SOLYC07G044840.2) or (SOLYC01G098580.2) or (SOLYC08G081390.2) or (SOLYC02G065080.2) or (SOLYC10G045430.1) or (SOLYC04G072800.2) or (SOLYC06G005370.2) or (SOLYC04G054820.2)

6. 2PGADEHYDRAT-RXN:Phosphopyruvate hydratase (2PGADEHYDRAT_RXN_p), EC 4.2.1.11
   2-PG ⇌ PHOSPHO-ENOL-PYRUVATE + H2O  (plastid)
   Genes: (SOLYC06G076650.2) or (SOLYC10G085550.1) or (SOLYC09G009020.2) or (SOLYC10G045050.1) or (SOLYC03G114500.2)

7. PEPDEPHOS-RXN:Pyruvate kinase (PEPDEPHOS_RXN_p), EC 2.7.1.40
   0.9 H+ + 0.8 ADP + 0.2 aADP + PHOSPHO-ENOL-PYRUVATE → 0.9 ATP + Pyruvate + 0.1 aATP  (plastid)
   Genes: (SOLYC06G051930.2) or (SOLYC08G077180.2) or (SOLYC01G106780.2) or (SOLYC10G083720.1) or (SOLYC09G008840.2) or (SOLYC03G007810.2) or (SOLYC01G049650.2) or (SOLYC11G007690.1) or (SOLYC09G082970.2) or (SOLYC04G008740.2)

8. PHOSPHORIBULOKINASE-RXN:Phosphoribulokinase (PHOSPHORIBULOKINASE_RXN_p), EC 2.7.1.19
   0.9 ATP + RIBULOSE-5P + 0.1 aATP → D-RIBULOSE-15-P2 + 0.8 ADP + 0.2 aADP + 0.9 H+  (plastid)
   Genes: SOLYC08G076220.2